Pathway: Cornified envelope formation - Aquimarina sp. AD10
KEGG pathway aqd04382
Organism: Aquimarina sp. AD10 (Prokaryotes > Bacteria > Bacteroidota > Aquimarina)
Derived from the reference map by orthology, which does not show that the pathway is active here.
Only part of this genome's gene assignments is listed here.
Class: Organismal Systems > Development and regeneration

[Genes]
* D1816_02090: glycosyl hydrolase [K01201; EC 3.2.1.45]
* hutH (D1816_06280): histidine ammonia-lyase [K01745; EC 4.3.1.3]
